modelKMX_SOD (edkerk/pcSecYeastSpecies): Reactions with no subsystem (part 73 of 106)
Organism: an organism or community that the file does not name
17127 reactions and 738 genes.

15062. r_KLMA_30018_peptide_translation
   685 ATP + 1370 H2O + 685 GTP + 28 Val-tRNA(Val) + 19 Ile-tRNA(Ile) + 33 Leu-tRNA(Leu) + 3 Trp-tRNA(Trp) + 3 Met-tRNA(Met) + 2 Cys-tRNA(Cys) + 8 His-tRNA(His) + 13 Tyr-tRNA(Tyr) + 28 Ala-tRNA(Ala) + 19 Asn-tRNA(Asn) + 13 Gln-tRNA(Gln) + 17 Gly-tRNA(Gly) + 30 Lys-tRNA(Lys) + 18 Phe-tRNA(Phe) + 11 Pro-tRNA(Pro) + 18 Ser-tRNA(Ser) + 24 Thr-tRNA(Thr) + 22 Asp-tRNA(Asp) + 9 s_0428 + 24 s_0748 -> 1370 H+ + 685 ADP + 1370 phosphate + 685 GDP + 28 tRNA(Val), cytoplasmic + 19 tRNA(Ile), cytoplasmic + 33 tRNA(Leu), cytoplasmic + 3 tRNA(Trp), cytoplasmic + 3 tRNA(Met), cytoplasmic + 2 tRNA(Cys), cytoplasmic + 8 tRNA(His), cytoplasmic + 13 tRNA(Tyr), cytoplasmic + 28 tRNA(Ala), cytoplasmic + 19 tRNA(Asn), cytoplasmic + 13 tRNA(Gln), cytoplasmic + 17 tRNA(Gly), cytoplasmic + 30 tRNA(Lys), cytoplasmic + 18 tRNA(Phe), cytoplasmic + 11 tRNA(Pro), cytoplasmic + 18 tRNA(Ser), cytoplasmic + 24 tRNA(Thr), cytoplasmic + 22 tRNA(Asp), cytoplasmic + KLMA 30018 peptide + 9 s_1583 + 24 s_1591  (cytoplasm)

15063. r_KLMA_30019_peptide_translation
   1077 ATP + 2154 H2O + 1077 GTP + 39 Val-tRNA(Val) + 38 Ile-tRNA(Ile) + 39 Leu-tRNA(Leu) + 9 Trp-tRNA(Trp) + 3 Met-tRNA(Met) + Cys-tRNA(Cys) + 11 His-tRNA(His) + 18 Tyr-tRNA(Tyr) + 26 Ala-tRNA(Ala) + 22 Asn-tRNA(Asn) + 13 Gln-tRNA(Gln) + 36 Gly-tRNA(Gly) + 44 Lys-tRNA(Lys) + 31 Phe-tRNA(Phe) + 28 Pro-tRNA(Pro) + 46 Ser-tRNA(Ser) + 33 Thr-tRNA(Thr) + 36 Asp-tRNA(Asp) + 23 s_0428 + 42 s_0748 -> 2154 H+ + 1077 ADP + 2154 phosphate + 1077 GDP + 39 tRNA(Val), cytoplasmic + 38 tRNA(Ile), cytoplasmic + 39 tRNA(Leu), cytoplasmic + 9 tRNA(Trp), cytoplasmic + 3 tRNA(Met), cytoplasmic + tRNA(Cys), cytoplasmic + 11 tRNA(His), cytoplasmic + 18 tRNA(Tyr), cytoplasmic + 26 tRNA(Ala), cytoplasmic + 22 tRNA(Asn), cytoplasmic + 13 tRNA(Gln), cytoplasmic + 36 tRNA(Gly), cytoplasmic + 44 tRNA(Lys), cytoplasmic + 31 tRNA(Phe), cytoplasmic + 28 tRNA(Pro), cytoplasmic + 46 tRNA(Ser), cytoplasmic + 33 tRNA(Thr), cytoplasmic + 36 tRNA(Asp), cytoplasmic + KLMA 30019 peptide + 23 s_1583 + 42 s_1591  (cytoplasm)

15064. r_KLMA_30024_peptide_translation
   793 ATP + 1586 H2O + 793 GTP + 31 Val-tRNA(Val) + 25 Ile-tRNA(Ile) + 39 Leu-tRNA(Leu) + 4 Trp-tRNA(Trp) + 13 Met-tRNA(Met) + 3 Cys-tRNA(Cys) + 13 His-tRNA(His) + 15 Tyr-tRNA(Tyr) + 33 Ala-tRNA(Ala) + 16 Asn-tRNA(Asn) + 18 Gln-tRNA(Gln) + 22 Gly-tRNA(Gly) + 36 Lys-tRNA(Lys) + 12 Phe-tRNA(Phe) + 20 Pro-tRNA(Pro) + 24 Ser-tRNA(Ser) + 21 Thr-tRNA(Thr) + 20 Asp-tRNA(Asp) + 4 s_0428 + 27 s_0748 -> 1586 H+ + 793 ADP + 1586 phosphate + 793 GDP + 31 tRNA(Val), cytoplasmic + 25 tRNA(Ile), cytoplasmic + 39 tRNA(Leu), cytoplasmic + 4 tRNA(Trp), cytoplasmic + 13 tRNA(Met), cytoplasmic + 3 tRNA(Cys), cytoplasmic + 13 tRNA(His), cytoplasmic + 15 tRNA(Tyr), cytoplasmic + 33 tRNA(Ala), cytoplasmic + 16 tRNA(Asn), cytoplasmic + 18 tRNA(Gln), cytoplasmic + 22 tRNA(Gly), cytoplasmic + 36 tRNA(Lys), cytoplasmic + 12 tRNA(Phe), cytoplasmic + 20 tRNA(Pro), cytoplasmic + 24 tRNA(Ser), cytoplasmic + 21 tRNA(Thr), cytoplasmic + 20 tRNA(Asp), cytoplasmic + KLMA 30024 peptide + 4 s_1583 + 27 s_1591  (cytoplasm)

15065. r_KLMA_30028_peptide_translation
   1249 ATP + 2498 H2O + 1249 GTP + 56 Val-tRNA(Val) + 30 Ile-tRNA(Ile) + 58 Leu-tRNA(Leu) + 8 Trp-tRNA(Trp) + 13 Met-tRNA(Met) + 6 Cys-tRNA(Cys) + 18 His-tRNA(His) + 28 Tyr-tRNA(Tyr) + 37 Ala-tRNA(Ala) + 44 Asn-tRNA(Asn) + 26 Gln-tRNA(Gln) + 34 Gly-tRNA(Gly) + 41 Lys-tRNA(Lys) + 32 Phe-tRNA(Phe) + 22 Pro-tRNA(Pro) + 37 Ser-tRNA(Ser) + 31 Thr-tRNA(Thr) + 39 Asp-tRNA(Asp) + 32 s_0428 + 32 s_0748 -> 2498 H+ + 1249 ADP + 2498 phosphate + 1249 GDP + 56 tRNA(Val), cytoplasmic + 30 tRNA(Ile), cytoplasmic + 58 tRNA(Leu), cytoplasmic + 8 tRNA(Trp), cytoplasmic + 13 tRNA(Met), cytoplasmic + 6 tRNA(Cys), cytoplasmic + 18 tRNA(His), cytoplasmic + 28 tRNA(Tyr), cytoplasmic + 37 tRNA(Ala), cytoplasmic + 44 tRNA(Asn), cytoplasmic + 26 tRNA(Gln), cytoplasmic + 34 tRNA(Gly), cytoplasmic + 41 tRNA(Lys), cytoplasmic + 32 tRNA(Phe), cytoplasmic + 22 tRNA(Pro), cytoplasmic + 37 tRNA(Ser), cytoplasmic + 31 tRNA(Thr), cytoplasmic + 39 tRNA(Asp), cytoplasmic + KLMA 30028 peptide + 32 s_1583 + 32 s_1591  (cytoplasm)

15066. r_KLMA_30029_peptide_translation
   987 ATP + 1974 H2O + 987 GTP + 49 Val-tRNA(Val) + 30 Ile-tRNA(Ile) + 45 Leu-tRNA(Leu) + 3 Trp-tRNA(Trp) + 9 Met-tRNA(Met) + 6 Cys-tRNA(Cys) + 11 His-tRNA(His) + 16 Tyr-tRNA(Tyr) + 37 Ala-tRNA(Ala) + 18 Asn-tRNA(Asn) + 20 Gln-tRNA(Gln) + 38 Gly-tRNA(Gly) + 30 Lys-tRNA(Lys) + 17 Phe-tRNA(Phe) + 16 Pro-tRNA(Pro) + 35 Ser-tRNA(Ser) + 26 Thr-tRNA(Thr) + 25 Asp-tRNA(Asp) + 24 s_0428 + 38 s_0748 -> 1974 H+ + 987 ADP + 1974 phosphate + 987 GDP + 49 tRNA(Val), cytoplasmic + 30 tRNA(Ile), cytoplasmic + 45 tRNA(Leu), cytoplasmic + 3 tRNA(Trp), cytoplasmic + 9 tRNA(Met), cytoplasmic + 6 tRNA(Cys), cytoplasmic + 11 tRNA(His), cytoplasmic + 16 tRNA(Tyr), cytoplasmic + 37 tRNA(Ala), cytoplasmic + 18 tRNA(Asn), cytoplasmic + 20 tRNA(Gln), cytoplasmic + 38 tRNA(Gly), cytoplasmic + 30 tRNA(Lys), cytoplasmic + 17 tRNA(Phe), cytoplasmic + 16 tRNA(Pro), cytoplasmic + 35 tRNA(Ser), cytoplasmic + 26 tRNA(Thr), cytoplasmic + 25 tRNA(Asp), cytoplasmic + KLMA 30029 peptide + 24 s_1583 + 38 s_1591  (cytoplasm)

15067. r_KLMA_30031_peptide_translation
   809 ATP + 1618 H2O + 809 GTP + 26 Val-tRNA(Val) + 24 Ile-tRNA(Ile) + 34 Leu-tRNA(Leu) + 11 Trp-tRNA(Trp) + 8 Met-tRNA(Met) + 8 His-tRNA(His) + 10 Tyr-tRNA(Tyr) + 29 Ala-tRNA(Ala) + 22 Asn-tRNA(Asn) + 17 Gln-tRNA(Gln) + 18 Gly-tRNA(Gly) + 35 Lys-tRNA(Lys) + 23 Phe-tRNA(Phe) + 21 Pro-tRNA(Pro) + 21 Ser-tRNA(Ser) + 26 Thr-tRNA(Thr) + 26 Asp-tRNA(Asp) + 19 s_0428 + 26 s_0748 -> 1618 H+ + 809 ADP + 1618 phosphate + 809 GDP + 26 tRNA(Val), cytoplasmic + 24 tRNA(Ile), cytoplasmic + 34 tRNA(Leu), cytoplasmic + 11 tRNA(Trp), cytoplasmic + 8 tRNA(Met), cytoplasmic + 8 tRNA(His), cytoplasmic + 10 tRNA(Tyr), cytoplasmic + 29 tRNA(Ala), cytoplasmic + 22 tRNA(Asn), cytoplasmic + 17 tRNA(Gln), cytoplasmic + 18 tRNA(Gly), cytoplasmic + 35 tRNA(Lys), cytoplasmic + 23 tRNA(Phe), cytoplasmic + 21 tRNA(Pro), cytoplasmic + 21 tRNA(Ser), cytoplasmic + 26 tRNA(Thr), cytoplasmic + 26 tRNA(Asp), cytoplasmic + KLMA 30031 peptide + 19 s_1583 + 26 s_1591  (cytoplasm)

15068. r_KLMA_30034_peptide_translation
   2595 ATP + 5190 H2O + 2595 GTP + 85 Val-tRNA(Val) + 101 Ile-tRNA(Ile) + 159 Leu-tRNA(Leu) + 17 Trp-tRNA(Trp) + 35 Met-tRNA(Met) + 22 Cys-tRNA(Cys) + 17 His-tRNA(His) + 45 Tyr-tRNA(Tyr) + 78 Ala-tRNA(Ala) + 58 Asn-tRNA(Asn) + 54 Gln-tRNA(Gln) + 71 Gly-tRNA(Gly) + 69 Lys-tRNA(Lys) + 61 Phe-tRNA(Phe) + 27 Pro-tRNA(Pro) + 127 Ser-tRNA(Ser) + 82 Thr-tRNA(Thr) + 57 Asp-tRNA(Asp) + 67 s_0428 + 65 s_0748 -> 5190 H+ + 2595 ADP + 5190 phosphate + 2595 GDP + 85 tRNA(Val), cytoplasmic + 101 tRNA(Ile), cytoplasmic + 159 tRNA(Leu), cytoplasmic + 17 tRNA(Trp), cytoplasmic + 35 tRNA(Met), cytoplasmic + 22 tRNA(Cys), cytoplasmic + 17 tRNA(His), cytoplasmic + 45 tRNA(Tyr), cytoplasmic + 78 tRNA(Ala), cytoplasmic + 58 tRNA(Asn), cytoplasmic + 54 tRNA(Gln), cytoplasmic + 71 tRNA(Gly), cytoplasmic + 69 tRNA(Lys), cytoplasmic + 61 tRNA(Phe), cytoplasmic + 27 tRNA(Pro), cytoplasmic + 127 tRNA(Ser), cytoplasmic + 82 tRNA(Thr), cytoplasmic + 57 tRNA(Asp), cytoplasmic + KLMA 30034 peptide + 67 s_1583 + 65 s_1591  (cytoplasm)

15069. r_KLMA_30035_peptide_translation
   437 ATP + 874 H2O + 437 GTP + 12 Val-tRNA(Val) + 12 Ile-tRNA(Ile) + 27 Leu-tRNA(Leu) + Trp-tRNA(Trp) + 8 Met-tRNA(Met) + 2 Cys-tRNA(Cys) + 5 His-tRNA(His) + 16 Tyr-tRNA(Tyr) + 22 Ala-tRNA(Ala) + 7 Asn-tRNA(Asn) + 7 Gln-tRNA(Gln) + 16 Gly-tRNA(Gly) + 11 Lys-tRNA(Lys) + 15 Phe-tRNA(Phe) + 6 Pro-tRNA(Pro) + 16 Ser-tRNA(Ser) + 11 Thr-tRNA(Thr) + 8 Asp-tRNA(Asp) + 7 s_0428 + 9 s_0748 -> 874 H+ + 437 ADP + 874 phosphate + 437 GDP + 12 tRNA(Val), cytoplasmic + 12 tRNA(Ile), cytoplasmic + 27 tRNA(Leu), cytoplasmic + tRNA(Trp), cytoplasmic + 8 tRNA(Met), cytoplasmic + 2 tRNA(Cys), cytoplasmic + 5 tRNA(His), cytoplasmic + 16 tRNA(Tyr), cytoplasmic + 22 tRNA(Ala), cytoplasmic + 7 tRNA(Asn), cytoplasmic + 7 tRNA(Gln), cytoplasmic + 16 tRNA(Gly), cytoplasmic + 11 tRNA(Lys), cytoplasmic + 15 tRNA(Phe), cytoplasmic + 6 tRNA(Pro), cytoplasmic + 16 tRNA(Ser), cytoplasmic + 11 tRNA(Thr), cytoplasmic + 8 tRNA(Asp), cytoplasmic + KLMA 30035 peptide + 7 s_1583 + 9 s_1591  (cytoplasm)

15070. r_KLMA_30042_peptide_translation
   391 ATP + 782 H2O + 391 GTP + 11 Val-tRNA(Val) + 9 Ile-tRNA(Ile) + 15 Leu-tRNA(Leu) + 2 Trp-tRNA(Trp) + 5 Met-tRNA(Met) + Cys-tRNA(Cys) + 6 His-tRNA(His) + 6 Tyr-tRNA(Tyr) + 14 Ala-tRNA(Ala) + 9 Asn-tRNA(Asn) + 11 Gln-tRNA(Gln) + 18 Gly-tRNA(Gly) + 16 Lys-tRNA(Lys) + 11 Phe-tRNA(Phe) + 10 Pro-tRNA(Pro) + 7 Ser-tRNA(Ser) + 10 Thr-tRNA(Thr) + 13 Asp-tRNA(Asp) + 6 s_0428 + 15 s_0748 -> 782 H+ + 391 ADP + 782 phosphate + 391 GDP + 11 tRNA(Val), cytoplasmic + 9 tRNA(Ile), cytoplasmic + 15 tRNA(Leu), cytoplasmic + 2 tRNA(Trp), cytoplasmic + 5 tRNA(Met), cytoplasmic + tRNA(Cys), cytoplasmic + 6 tRNA(His), cytoplasmic + 6 tRNA(Tyr), cytoplasmic + 14 tRNA(Ala), cytoplasmic + 9 tRNA(Asn), cytoplasmic + 11 tRNA(Gln), cytoplasmic + 18 tRNA(Gly), cytoplasmic + 16 tRNA(Lys), cytoplasmic + 11 tRNA(Phe), cytoplasmic + 10 tRNA(Pro), cytoplasmic + 7 tRNA(Ser), cytoplasmic + 10 tRNA(Thr), cytoplasmic + 13 tRNA(Asp), cytoplasmic + KLMA 30042 peptide + 6 s_1583 + 15 s_1591  (cytoplasm)

15071. r_KLMA_30047_peptide_translation
   1043 ATP + 2086 H2O + 1043 GTP + 40 Val-tRNA(Val) + 32 Ile-tRNA(Ile) + 48 Leu-tRNA(Leu) + 6 Trp-tRNA(Trp) + 13 Met-tRNA(Met) + 11 Cys-tRNA(Cys) + 17 His-tRNA(His) + 23 Tyr-tRNA(Tyr) + 36 Ala-tRNA(Ala) + 16 Asn-tRNA(Asn) + 34 Gln-tRNA(Gln) + 30 Gly-tRNA(Gly) + 30 Lys-tRNA(Lys) + 12 Phe-tRNA(Phe) + 15 Pro-tRNA(Pro) + 39 Ser-tRNA(Ser) + 39 Thr-tRNA(Thr) + 27 Asp-tRNA(Asp) + 16 s_0428 + 37 s_0748 -> 2086 H+ + 1043 ADP + 2086 phosphate + 1043 GDP + 40 tRNA(Val), cytoplasmic + 32 tRNA(Ile), cytoplasmic + 48 tRNA(Leu), cytoplasmic + 6 tRNA(Trp), cytoplasmic + 13 tRNA(Met), cytoplasmic + 11 tRNA(Cys), cytoplasmic + 17 tRNA(His), cytoplasmic + 23 tRNA(Tyr), cytoplasmic + 36 tRNA(Ala), cytoplasmic + 16 tRNA(Asn), cytoplasmic + 34 tRNA(Gln), cytoplasmic + 30 tRNA(Gly), cytoplasmic + 30 tRNA(Lys), cytoplasmic + 12 tRNA(Phe), cytoplasmic + 15 tRNA(Pro), cytoplasmic + 39 tRNA(Ser), cytoplasmic + 39 tRNA(Thr), cytoplasmic + 27 tRNA(Asp), cytoplasmic + KLMA 30047 peptide + 16 s_1583 + 37 s_1591  (cytoplasm)

15072. r_KLMA_30063_peptide_translation
   821 ATP + 1642 H2O + 821 GTP + 18 Val-tRNA(Val) + 28 Ile-tRNA(Ile) + 55 Leu-tRNA(Leu) + 10 Trp-tRNA(Trp) + 16 Met-tRNA(Met) + 4 Cys-tRNA(Cys) + 8 His-tRNA(His) + 25 Tyr-tRNA(Tyr) + 17 Ala-tRNA(Ala) + 13 Asn-tRNA(Asn) + 15 Gln-tRNA(Gln) + 14 Gly-tRNA(Gly) + 24 Lys-tRNA(Lys) + 32 Phe-tRNA(Phe) + 14 Pro-tRNA(Pro) + 35 Ser-tRNA(Ser) + 24 Thr-tRNA(Thr) + 16 Asp-tRNA(Asp) + 22 s_0428 + 20 s_0748 -> 1642 H+ + 821 ADP + 1642 phosphate + 821 GDP + 18 tRNA(Val), cytoplasmic + 28 tRNA(Ile), cytoplasmic + 55 tRNA(Leu), cytoplasmic + 10 tRNA(Trp), cytoplasmic + 16 tRNA(Met), cytoplasmic + 4 tRNA(Cys), cytoplasmic + 8 tRNA(His), cytoplasmic + 25 tRNA(Tyr), cytoplasmic + 17 tRNA(Ala), cytoplasmic + 13 tRNA(Asn), cytoplasmic + 15 tRNA(Gln), cytoplasmic + 14 tRNA(Gly), cytoplasmic + 24 tRNA(Lys), cytoplasmic + 32 tRNA(Phe), cytoplasmic + 14 tRNA(Pro), cytoplasmic + 35 tRNA(Ser), cytoplasmic + 24 tRNA(Thr), cytoplasmic + 16 tRNA(Asp), cytoplasmic + KLMA 30063 peptide + 22 s_1583 + 20 s_1591  (cytoplasm)

15073. r_KLMA_30070_peptide_translation
   403 ATP + 806 H2O + 403 GTP + 9 Val-tRNA(Val) + 16 Ile-tRNA(Ile) + 22 Leu-tRNA(Leu) + 2 Trp-tRNA(Trp) + 2 Met-tRNA(Met) + 4 Cys-tRNA(Cys) + 4 His-tRNA(His) + 7 Tyr-tRNA(Tyr) + 13 Ala-tRNA(Ala) + 7 Asn-tRNA(Asn) + 8 Gln-tRNA(Gln) + 12 Gly-tRNA(Gly) + 14 Lys-tRNA(Lys) + 6 Phe-tRNA(Phe) + 7 Pro-tRNA(Pro) + 15 Ser-tRNA(Ser) + 10 Thr-tRNA(Thr) + 10 Asp-tRNA(Asp) + 13 s_0428 + 20 s_0748 -> 806 H+ + 403 ADP + 806 phosphate + 403 GDP + 9 tRNA(Val), cytoplasmic + 16 tRNA(Ile), cytoplasmic + 22 tRNA(Leu), cytoplasmic + 2 tRNA(Trp), cytoplasmic + 2 tRNA(Met), cytoplasmic + 4 tRNA(Cys), cytoplasmic + 4 tRNA(His), cytoplasmic + 7 tRNA(Tyr), cytoplasmic + 13 tRNA(Ala), cytoplasmic + 7 tRNA(Asn), cytoplasmic + 8 tRNA(Gln), cytoplasmic + 12 tRNA(Gly), cytoplasmic + 14 tRNA(Lys), cytoplasmic + 6 tRNA(Phe), cytoplasmic + 7 tRNA(Pro), cytoplasmic + 15 tRNA(Ser), cytoplasmic + 10 tRNA(Thr), cytoplasmic + 10 tRNA(Asp), cytoplasmic + KLMA 30070 peptide + 13 s_1583 + 20 s_1591  (cytoplasm)

15074. r_KLMA_30071_peptide_translation
   1371 ATP + 2742 H2O + 1371 GTP + 46 Val-tRNA(Val) + 56 Ile-tRNA(Ile) + 71 Leu-tRNA(Leu) + Trp-tRNA(Trp) + 12 Met-tRNA(Met) + 3 Cys-tRNA(Cys) + 11 His-tRNA(His) + 16 Tyr-tRNA(Tyr) + 35 Ala-tRNA(Ala) + 31 Asn-tRNA(Asn) + 27 Gln-tRNA(Gln) + 40 Gly-tRNA(Gly) + 56 Lys-tRNA(Lys) + 25 Phe-tRNA(Phe) + 37 Pro-tRNA(Pro) + 53 Ser-tRNA(Ser) + 44 Thr-tRNA(Thr) + 37 Asp-tRNA(Asp) + 32 s_0428 + 52 s_0748 -> 2742 H+ + 1371 ADP + 2742 phosphate + 1371 GDP + 46 tRNA(Val), cytoplasmic + 56 tRNA(Ile), cytoplasmic + 71 tRNA(Leu), cytoplasmic + tRNA(Trp), cytoplasmic + 12 tRNA(Met), cytoplasmic + 3 tRNA(Cys), cytoplasmic + 11 tRNA(His), cytoplasmic + 16 tRNA(Tyr), cytoplasmic + 35 tRNA(Ala), cytoplasmic + 31 tRNA(Asn), cytoplasmic + 27 tRNA(Gln), cytoplasmic + 40 tRNA(Gly), cytoplasmic + 56 tRNA(Lys), cytoplasmic + 25 tRNA(Phe), cytoplasmic + 37 tRNA(Pro), cytoplasmic + 53 tRNA(Ser), cytoplasmic + 44 tRNA(Thr), cytoplasmic + 37 tRNA(Asp), cytoplasmic + KLMA 30071 peptide + 32 s_1583 + 52 s_1591  (cytoplasm)

15075. r_KLMA_30073_peptide_translation
   1161 ATP + 2322 H2O + 1161 GTP + 55 Val-tRNA(Val) + 54 Ile-tRNA(Ile) + 50 Leu-tRNA(Leu) + 12 Trp-tRNA(Trp) + 9 Met-tRNA(Met) + 7 Cys-tRNA(Cys) + 7 His-tRNA(His) + 26 Tyr-tRNA(Tyr) + 46 Ala-tRNA(Ala) + 37 Asn-tRNA(Asn) + 12 Gln-tRNA(Gln) + 56 Gly-tRNA(Gly) + 31 Lys-tRNA(Lys) + 40 Phe-tRNA(Phe) + 21 Pro-tRNA(Pro) + 41 Ser-tRNA(Ser) + 24 Thr-tRNA(Thr) + 14 Asp-tRNA(Asp) + 11 s_0428 + 27 s_0748 -> 2322 H+ + 1161 ADP + 2322 phosphate + 1161 GDP + 55 tRNA(Val), cytoplasmic + 54 tRNA(Ile), cytoplasmic + 50 tRNA(Leu), cytoplasmic + 12 tRNA(Trp), cytoplasmic + 9 tRNA(Met), cytoplasmic + 7 tRNA(Cys), cytoplasmic + 7 tRNA(His), cytoplasmic + 26 tRNA(Tyr), cytoplasmic + 46 tRNA(Ala), cytoplasmic + 37 tRNA(Asn), cytoplasmic + 12 tRNA(Gln), cytoplasmic + 56 tRNA(Gly), cytoplasmic + 31 tRNA(Lys), cytoplasmic + 40 tRNA(Phe), cytoplasmic + 21 tRNA(Pro), cytoplasmic + 41 tRNA(Ser), cytoplasmic + 24 tRNA(Thr), cytoplasmic + 14 tRNA(Asp), cytoplasmic + KLMA 30073 peptide + 11 s_1583 + 27 s_1591  (cytoplasm)

15076. r_KLMA_30075_peptide_translation
   967 ATP + 1934 H2O + 967 GTP + 33 Val-tRNA(Val) + 31 Ile-tRNA(Ile) + 53 Leu-tRNA(Leu) + 7 Trp-tRNA(Trp) + 13 Met-tRNA(Met) + 4 Cys-tRNA(Cys) + 13 His-tRNA(His) + 10 Tyr-tRNA(Tyr) + 48 Ala-tRNA(Ala) + 16 Asn-tRNA(Asn) + 18 Gln-tRNA(Gln) + 21 Gly-tRNA(Gly) + 24 Lys-tRNA(Lys) + 22 Phe-tRNA(Phe) + 16 Pro-tRNA(Pro) + 33 Ser-tRNA(Ser) + 30 Thr-tRNA(Thr) + 27 Asp-tRNA(Asp) + 28 s_0428 + 36 s_0748 -> 1934 H+ + 967 ADP + 1934 phosphate + 967 GDP + 33 tRNA(Val), cytoplasmic + 31 tRNA(Ile), cytoplasmic + 53 tRNA(Leu), cytoplasmic + 7 tRNA(Trp), cytoplasmic + 13 tRNA(Met), cytoplasmic + 4 tRNA(Cys), cytoplasmic + 13 tRNA(His), cytoplasmic + 10 tRNA(Tyr), cytoplasmic + 48 tRNA(Ala), cytoplasmic + 16 tRNA(Asn), cytoplasmic + 18 tRNA(Gln), cytoplasmic + 21 tRNA(Gly), cytoplasmic + 24 tRNA(Lys), cytoplasmic + 22 tRNA(Phe), cytoplasmic + 16 tRNA(Pro), cytoplasmic + 33 tRNA(Ser), cytoplasmic + 30 tRNA(Thr), cytoplasmic + 27 tRNA(Asp), cytoplasmic + KLMA 30075 peptide + 28 s_1583 + 36 s_1591  (cytoplasm)

15077. r_KLMA_30086_peptide_translation
   579 ATP + 1158 H2O + 579 GTP + 22 Val-tRNA(Val) + 9 Ile-tRNA(Ile) + 27 Leu-tRNA(Leu) + 2 Trp-tRNA(Trp) + 6 Met-tRNA(Met) + 5 Cys-tRNA(Cys) + 14 His-tRNA(His) + 12 Tyr-tRNA(Tyr) + 18 Ala-tRNA(Ala) + 15 Asn-tRNA(Asn) + 8 Gln-tRNA(Gln) + 25 Gly-tRNA(Gly) + 15 Lys-tRNA(Lys) + 14 Phe-tRNA(Phe) + 7 Pro-tRNA(Pro) + 13 Ser-tRNA(Ser) + 21 Thr-tRNA(Thr) + 14 Asp-tRNA(Asp) + 14 s_0428 + 28 s_0748 -> 1158 H+ + 579 ADP + 1158 phosphate + 579 GDP + 22 tRNA(Val), cytoplasmic + 9 tRNA(Ile), cytoplasmic + 27 tRNA(Leu), cytoplasmic + 2 tRNA(Trp), cytoplasmic + 6 tRNA(Met), cytoplasmic + 5 tRNA(Cys), cytoplasmic + 14 tRNA(His), cytoplasmic + 12 tRNA(Tyr), cytoplasmic + 18 tRNA(Ala), cytoplasmic + 15 tRNA(Asn), cytoplasmic + 8 tRNA(Gln), cytoplasmic + 25 tRNA(Gly), cytoplasmic + 15 tRNA(Lys), cytoplasmic + 14 tRNA(Phe), cytoplasmic + 7 tRNA(Pro), cytoplasmic + 13 tRNA(Ser), cytoplasmic + 21 tRNA(Thr), cytoplasmic + 14 tRNA(Asp), cytoplasmic + KLMA 30086 peptide + 14 s_1583 + 28 s_1591  (cytoplasm)

15078. r_KLMA_30088_peptide_translation
   1405 ATP + 2810 H2O + 1405 GTP + 53 Val-tRNA(Val) + 48 Ile-tRNA(Ile) + 58 Leu-tRNA(Leu) + 11 Trp-tRNA(Trp) + 19 Met-tRNA(Met) + 7 Cys-tRNA(Cys) + 19 His-tRNA(His) + 32 Tyr-tRNA(Tyr) + 53 Ala-tRNA(Ala) + 31 Asn-tRNA(Asn) + 19 Gln-tRNA(Gln) + 53 Gly-tRNA(Gly) + 64 Lys-tRNA(Lys) + 17 Phe-tRNA(Phe) + 28 Pro-tRNA(Pro) + 33 Ser-tRNA(Ser) + 44 Thr-tRNA(Thr) + 34 Asp-tRNA(Asp) + 23 s_0428 + 56 s_0748 -> 2810 H+ + 1405 ADP + 2810 phosphate + 1405 GDP + 53 tRNA(Val), cytoplasmic + 48 tRNA(Ile), cytoplasmic + 58 tRNA(Leu), cytoplasmic + 11 tRNA(Trp), cytoplasmic + 19 tRNA(Met), cytoplasmic + 7 tRNA(Cys), cytoplasmic + 19 tRNA(His), cytoplasmic + 32 tRNA(Tyr), cytoplasmic + 53 tRNA(Ala), cytoplasmic + 31 tRNA(Asn), cytoplasmic + 19 tRNA(Gln), cytoplasmic + 53 tRNA(Gly), cytoplasmic + 64 tRNA(Lys), cytoplasmic + 17 tRNA(Phe), cytoplasmic + 28 tRNA(Pro), cytoplasmic + 33 tRNA(Ser), cytoplasmic + 44 tRNA(Thr), cytoplasmic + 34 tRNA(Asp), cytoplasmic + KLMA 30088 peptide + 23 s_1583 + 56 s_1591  (cytoplasm)

15079. r_KLMA_30089_peptide_translation
   869 ATP + 1738 H2O + 869 GTP + 25 Val-tRNA(Val) + 23 Ile-tRNA(Ile) + 35 Leu-tRNA(Leu) + 12 Trp-tRNA(Trp) + 12 Met-tRNA(Met) + 3 Cys-tRNA(Cys) + 17 His-tRNA(His) + 18 Tyr-tRNA(Tyr) + 16 Ala-tRNA(Ala) + 30 Asn-tRNA(Asn) + 9 Gln-tRNA(Gln) + 33 Gly-tRNA(Gly) + 23 Lys-tRNA(Lys) + 31 Phe-tRNA(Phe) + 23 Pro-tRNA(Pro) + 48 Ser-tRNA(Ser) + 15 Thr-tRNA(Thr) + 18 Asp-tRNA(Asp) + 26 s_0428 + 17 s_0748 -> 1738 H+ + 869 ADP + 1738 phosphate + 869 GDP + 25 tRNA(Val), cytoplasmic + 23 tRNA(Ile), cytoplasmic + 35 tRNA(Leu), cytoplasmic + 12 tRNA(Trp), cytoplasmic + 12 tRNA(Met), cytoplasmic + 3 tRNA(Cys), cytoplasmic + 17 tRNA(His), cytoplasmic + 18 tRNA(Tyr), cytoplasmic + 16 tRNA(Ala), cytoplasmic + 30 tRNA(Asn), cytoplasmic + 9 tRNA(Gln), cytoplasmic + 33 tRNA(Gly), cytoplasmic + 23 tRNA(Lys), cytoplasmic + 31 tRNA(Phe), cytoplasmic + 23 tRNA(Pro), cytoplasmic + 48 tRNA(Ser), cytoplasmic + 15 tRNA(Thr), cytoplasmic + 18 tRNA(Asp), cytoplasmic + KLMA 30089 peptide + 26 s_1583 + 17 s_1591  (cytoplasm)

15080. r_KLMA_30093_peptide_translation
   641 ATP + 1282 H2O + 641 GTP + 27 Val-tRNA(Val) + 24 Ile-tRNA(Ile) + 27 Leu-tRNA(Leu) + Trp-tRNA(Trp) + 8 Met-tRNA(Met) + 4 Cys-tRNA(Cys) + 8 His-tRNA(His) + 13 Tyr-tRNA(Tyr) + 25 Ala-tRNA(Ala) + 20 Asn-tRNA(Asn) + 14 Gln-tRNA(Gln) + 32 Gly-tRNA(Gly) + 20 Lys-tRNA(Lys) + 18 Phe-tRNA(Phe) + 10 Pro-tRNA(Pro) + 21 Ser-tRNA(Ser) + 19 Thr-tRNA(Thr) + 6 Asp-tRNA(Asp) + 12 s_0428 + 11 s_0748 -> 1282 H+ + 641 ADP + 1282 phosphate + 641 GDP + 27 tRNA(Val), cytoplasmic + 24 tRNA(Ile), cytoplasmic + 27 tRNA(Leu), cytoplasmic + tRNA(Trp), cytoplasmic + 8 tRNA(Met), cytoplasmic + 4 tRNA(Cys), cytoplasmic + 8 tRNA(His), cytoplasmic + 13 tRNA(Tyr), cytoplasmic + 25 tRNA(Ala), cytoplasmic + 20 tRNA(Asn), cytoplasmic + 14 tRNA(Gln), cytoplasmic + 32 tRNA(Gly), cytoplasmic + 20 tRNA(Lys), cytoplasmic + 18 tRNA(Phe), cytoplasmic + 10 tRNA(Pro), cytoplasmic + 21 tRNA(Ser), cytoplasmic + 19 tRNA(Thr), cytoplasmic + 6 tRNA(Asp), cytoplasmic + KLMA 30093 peptide + 12 s_1583 + 11 s_1591  (cytoplasm)

15081. r_KLMA_30099_peptide_translation
   1135 ATP + 2270 H2O + 1135 GTP + 37 Val-tRNA(Val) + 36 Ile-tRNA(Ile) + 44 Leu-tRNA(Leu) + 5 Trp-tRNA(Trp) + 6 Met-tRNA(Met) + 5 Cys-tRNA(Cys) + 13 His-tRNA(His) + 27 Tyr-tRNA(Tyr) + 42 Ala-tRNA(Ala) + 23 Asn-tRNA(Asn) + 20 Gln-tRNA(Gln) + 56 Gly-tRNA(Gly) + 40 Lys-tRNA(Lys) + 27 Phe-tRNA(Phe) + 27 Pro-tRNA(Pro) + 34 Ser-tRNA(Ser) + 37 Thr-tRNA(Thr) + 30 Asp-tRNA(Asp) + 19 s_0428 + 39 s_0748 -> 2270 H+ + 1135 ADP + 2270 phosphate + 1135 GDP + 37 tRNA(Val), cytoplasmic + 36 tRNA(Ile), cytoplasmic + 44 tRNA(Leu), cytoplasmic + 5 tRNA(Trp), cytoplasmic + 6 tRNA(Met), cytoplasmic + 5 tRNA(Cys), cytoplasmic + 13 tRNA(His), cytoplasmic + 27 tRNA(Tyr), cytoplasmic + 42 tRNA(Ala), cytoplasmic + 23 tRNA(Asn), cytoplasmic + 20 tRNA(Gln), cytoplasmic + 56 tRNA(Gly), cytoplasmic + 40 tRNA(Lys), cytoplasmic + 27 tRNA(Phe), cytoplasmic + 27 tRNA(Pro), cytoplasmic + 34 tRNA(Ser), cytoplasmic + 37 tRNA(Thr), cytoplasmic + 30 tRNA(Asp), cytoplasmic + KLMA 30099 peptide + 19 s_1583 + 39 s_1591  (cytoplasm)

15082. r_KLMA_30105_peptide_translation
   1403 ATP + 2806 H2O + 1403 GTP + 52 Val-tRNA(Val) + 43 Ile-tRNA(Ile) + 56 Leu-tRNA(Leu) + 7 Trp-tRNA(Trp) + 21 Met-tRNA(Met) + 2 Cys-tRNA(Cys) + 20 His-tRNA(His) + 14 Tyr-tRNA(Tyr) + 68 Ala-tRNA(Ala) + 30 Asn-tRNA(Asn) + 36 Gln-tRNA(Gln) + 54 Gly-tRNA(Gly) + 43 Lys-tRNA(Lys) + 21 Phe-tRNA(Phe) + 45 Pro-tRNA(Pro) + 43 Ser-tRNA(Ser) + 42 Thr-tRNA(Thr) + 33 Asp-tRNA(Asp) + 33 s_0428 + 38 s_0748 -> 2806 H+ + 1403 ADP + 2806 phosphate + 1403 GDP + 52 tRNA(Val), cytoplasmic + 43 tRNA(Ile), cytoplasmic + 56 tRNA(Leu), cytoplasmic + 7 tRNA(Trp), cytoplasmic + 21 tRNA(Met), cytoplasmic + 2 tRNA(Cys), cytoplasmic + 20 tRNA(His), cytoplasmic + 14 tRNA(Tyr), cytoplasmic + 68 tRNA(Ala), cytoplasmic + 30 tRNA(Asn), cytoplasmic + 36 tRNA(Gln), cytoplasmic + 54 tRNA(Gly), cytoplasmic + 43 tRNA(Lys), cytoplasmic + 21 tRNA(Phe), cytoplasmic + 45 tRNA(Pro), cytoplasmic + 43 tRNA(Ser), cytoplasmic + 42 tRNA(Thr), cytoplasmic + 33 tRNA(Asp), cytoplasmic + KLMA 30105 peptide + 33 s_1583 + 38 s_1591  (cytoplasm)

15083. r_KLMA_30107_peptide_translation
   1045 ATP + 2090 H2O + 1045 GTP + 28 Val-tRNA(Val) + 48 Ile-tRNA(Ile) + 42 Leu-tRNA(Leu) + 5 Trp-tRNA(Trp) + 9 Met-tRNA(Met) + 9 Cys-tRNA(Cys) + 10 His-tRNA(His) + 19 Tyr-tRNA(Tyr) + 35 Ala-tRNA(Ala) + 19 Asn-tRNA(Asn) + 13 Gln-tRNA(Gln) + 32 Gly-tRNA(Gly) + 40 Lys-tRNA(Lys) + 30 Phe-tRNA(Phe) + 26 Pro-tRNA(Pro) + 37 Ser-tRNA(Ser) + 31 Thr-tRNA(Thr) + 26 Asp-tRNA(Asp) + 25 s_0428 + 38 s_0748 -> 2090 H+ + 1045 ADP + 2090 phosphate + 1045 GDP + 28 tRNA(Val), cytoplasmic + 48 tRNA(Ile), cytoplasmic + 42 tRNA(Leu), cytoplasmic + 5 tRNA(Trp), cytoplasmic + 9 tRNA(Met), cytoplasmic + 9 tRNA(Cys), cytoplasmic + 10 tRNA(His), cytoplasmic + 19 tRNA(Tyr), cytoplasmic + 35 tRNA(Ala), cytoplasmic + 19 tRNA(Asn), cytoplasmic + 13 tRNA(Gln), cytoplasmic + 32 tRNA(Gly), cytoplasmic + 40 tRNA(Lys), cytoplasmic + 30 tRNA(Phe), cytoplasmic + 26 tRNA(Pro), cytoplasmic + 37 tRNA(Ser), cytoplasmic + 31 tRNA(Thr), cytoplasmic + 26 tRNA(Asp), cytoplasmic + KLMA 30107 peptide + 25 s_1583 + 38 s_1591  (cytoplasm)

15084. r_KLMA_30111_peptide_translation
   875 ATP + 1750 H2O + 875 GTP + 37 Val-tRNA(Val) + 25 Ile-tRNA(Ile) + 50 Leu-tRNA(Leu) + 5 Trp-tRNA(Trp) + 6 Met-tRNA(Met) + 9 Cys-tRNA(Cys) + 16 His-tRNA(His) + 11 Tyr-tRNA(Tyr) + 28 Ala-tRNA(Ala) + 20 Asn-tRNA(Asn) + 27 Gln-tRNA(Gln) + 33 Gly-tRNA(Gly) + 26 Lys-tRNA(Lys) + 12 Phe-tRNA(Phe) + 16 Pro-tRNA(Pro) + 34 Ser-tRNA(Ser) + 26 Thr-tRNA(Thr) + 21 Asp-tRNA(Asp) + 13 s_0428 + 22 s_0748 -> 1750 H+ + 875 ADP + 1750 phosphate + 875 GDP + 37 tRNA(Val), cytoplasmic + 25 tRNA(Ile), cytoplasmic + 50 tRNA(Leu), cytoplasmic + 5 tRNA(Trp), cytoplasmic + 6 tRNA(Met), cytoplasmic + 9 tRNA(Cys), cytoplasmic + 16 tRNA(His), cytoplasmic + 11 tRNA(Tyr), cytoplasmic + 28 tRNA(Ala), cytoplasmic + 20 tRNA(Asn), cytoplasmic + 27 tRNA(Gln), cytoplasmic + 33 tRNA(Gly), cytoplasmic + 26 tRNA(Lys), cytoplasmic + 12 tRNA(Phe), cytoplasmic + 16 tRNA(Pro), cytoplasmic + 34 tRNA(Ser), cytoplasmic + 26 tRNA(Thr), cytoplasmic + 21 tRNA(Asp), cytoplasmic + KLMA 30111 peptide + 13 s_1583 + 22 s_1591  (cytoplasm)

15085. r_KLMA_30124_peptide_translation
   365 ATP + 730 H2O + 365 GTP + 16 Val-tRNA(Val) + 10 Ile-tRNA(Ile) + 25 Leu-tRNA(Leu) + 3 Trp-tRNA(Trp) + 5 Met-tRNA(Met) + Cys-tRNA(Cys) + 4 His-tRNA(His) + 9 Tyr-tRNA(Tyr) + 12 Ala-tRNA(Ala) + 8 Asn-tRNA(Asn) + 5 Gln-tRNA(Gln) + 16 Gly-tRNA(Gly) + 9 Lys-tRNA(Lys) + 10 Phe-tRNA(Phe) + 6 Pro-tRNA(Pro) + 13 Ser-tRNA(Ser) + 14 Thr-tRNA(Thr) + 2 Asp-tRNA(Asp) + 8 s_0428 + 6 s_0748 -> 730 H+ + 365 ADP + 730 phosphate + 365 GDP + 16 tRNA(Val), cytoplasmic + 10 tRNA(Ile), cytoplasmic + 25 tRNA(Leu), cytoplasmic + 3 tRNA(Trp), cytoplasmic + 5 tRNA(Met), cytoplasmic + tRNA(Cys), cytoplasmic + 4 tRNA(His), cytoplasmic + 9 tRNA(Tyr), cytoplasmic + 12 tRNA(Ala), cytoplasmic + 8 tRNA(Asn), cytoplasmic + 5 tRNA(Gln), cytoplasmic + 16 tRNA(Gly), cytoplasmic + 9 tRNA(Lys), cytoplasmic + 10 tRNA(Phe), cytoplasmic + 6 tRNA(Pro), cytoplasmic + 13 tRNA(Ser), cytoplasmic + 14 tRNA(Thr), cytoplasmic + 2 tRNA(Asp), cytoplasmic + KLMA 30124 peptide + 8 s_1583 + 6 s_1591  (cytoplasm)

15086. r_KLMA_30136_peptide_translation
   979 ATP + 1958 H2O + 979 GTP + 37 Val-tRNA(Val) + 38 Ile-tRNA(Ile) + 37 Leu-tRNA(Leu) + 3 Trp-tRNA(Trp) + 9 Met-tRNA(Met) + 6 Cys-tRNA(Cys) + 12 His-tRNA(His) + 12 Tyr-tRNA(Tyr) + 39 Ala-tRNA(Ala) + 20 Asn-tRNA(Asn) + 16 Gln-tRNA(Gln) + 48 Gly-tRNA(Gly) + 37 Lys-tRNA(Lys) + 25 Phe-tRNA(Phe) + 20 Pro-tRNA(Pro) + 33 Ser-tRNA(Ser) + 27 Thr-tRNA(Thr) + 25 Asp-tRNA(Asp) + 12 s_0428 + 33 s_0748 -> 1958 H+ + 979 ADP + 1958 phosphate + 979 GDP + 37 tRNA(Val), cytoplasmic + 38 tRNA(Ile), cytoplasmic + 37 tRNA(Leu), cytoplasmic + 3 tRNA(Trp), cytoplasmic + 9 tRNA(Met), cytoplasmic + 6 tRNA(Cys), cytoplasmic + 12 tRNA(His), cytoplasmic + 12 tRNA(Tyr), cytoplasmic + 39 tRNA(Ala), cytoplasmic + 20 tRNA(Asn), cytoplasmic + 16 tRNA(Gln), cytoplasmic + 48 tRNA(Gly), cytoplasmic + 37 tRNA(Lys), cytoplasmic + 25 tRNA(Phe), cytoplasmic + 20 tRNA(Pro), cytoplasmic + 33 tRNA(Ser), cytoplasmic + 27 tRNA(Thr), cytoplasmic + 25 tRNA(Asp), cytoplasmic + KLMA 30136 peptide + 12 s_1583 + 33 s_1591  (cytoplasm)

15087. r_KLMA_30148_peptide_translation
   593 ATP + 1186 H2O + 593 GTP + 25 Val-tRNA(Val) + 19 Ile-tRNA(Ile) + 36 Leu-tRNA(Leu) + Trp-tRNA(Trp) + 5 Met-tRNA(Met) + 4 Cys-tRNA(Cys) + 10 His-tRNA(His) + 5 Tyr-tRNA(Tyr) + 18 Ala-tRNA(Ala) + 13 Asn-tRNA(Asn) + 15 Gln-tRNA(Gln) + 12 Gly-tRNA(Gly) + 14 Lys-tRNA(Lys) + 7 Phe-tRNA(Phe) + 18 Pro-tRNA(Pro) + 28 Ser-tRNA(Ser) + 15 Thr-tRNA(Thr) + 14 Asp-tRNA(Asp) + 18 s_0428 + 19 s_0748 -> 1186 H+ + 593 ADP + 1186 phosphate + 593 GDP + 25 tRNA(Val), cytoplasmic + 19 tRNA(Ile), cytoplasmic + 36 tRNA(Leu), cytoplasmic + tRNA(Trp), cytoplasmic + 5 tRNA(Met), cytoplasmic + 4 tRNA(Cys), cytoplasmic + 10 tRNA(His), cytoplasmic + 5 tRNA(Tyr), cytoplasmic + 18 tRNA(Ala), cytoplasmic + 13 tRNA(Asn), cytoplasmic + 15 tRNA(Gln), cytoplasmic + 12 tRNA(Gly), cytoplasmic + 14 tRNA(Lys), cytoplasmic + 7 tRNA(Phe), cytoplasmic + 18 tRNA(Pro), cytoplasmic + 28 tRNA(Ser), cytoplasmic + 15 tRNA(Thr), cytoplasmic + 14 tRNA(Asp), cytoplasmic + KLMA 30148 peptide + 18 s_1583 + 19 s_1591  (cytoplasm)

15088. r_KLMA_30149_peptide_translation
   833 ATP + 1666 H2O + 833 GTP + 30 Val-tRNA(Val) + 32 Ile-tRNA(Ile) + 30 Leu-tRNA(Leu) + 5 Trp-tRNA(Trp) + 12 Met-tRNA(Met) + Cys-tRNA(Cys) + 10 His-tRNA(His) + 16 Tyr-tRNA(Tyr) + 27 Ala-tRNA(Ala) + 14 Asn-tRNA(Asn) + 14 Gln-tRNA(Gln) + 27 Gly-tRNA(Gly) + 37 Lys-tRNA(Lys) + 18 Phe-tRNA(Phe) + 12 Pro-tRNA(Pro) + 22 Ser-tRNA(Ser) + 34 Thr-tRNA(Thr) + 31 Asp-tRNA(Asp) + 15 s_0428 + 29 s_0748 -> 1666 H+ + 833 ADP + 1666 phosphate + 833 GDP + 30 tRNA(Val), cytoplasmic + 32 tRNA(Ile), cytoplasmic + 30 tRNA(Leu), cytoplasmic + 5 tRNA(Trp), cytoplasmic + 12 tRNA(Met), cytoplasmic + tRNA(Cys), cytoplasmic + 10 tRNA(His), cytoplasmic + 16 tRNA(Tyr), cytoplasmic + 27 tRNA(Ala), cytoplasmic + 14 tRNA(Asn), cytoplasmic + 14 tRNA(Gln), cytoplasmic + 27 tRNA(Gly), cytoplasmic + 37 tRNA(Lys), cytoplasmic + 18 tRNA(Phe), cytoplasmic + 12 tRNA(Pro), cytoplasmic + 22 tRNA(Ser), cytoplasmic + 34 tRNA(Thr), cytoplasmic + 31 tRNA(Asp), cytoplasmic + KLMA 30149 peptide + 15 s_1583 + 29 s_1591  (cytoplasm)

15089. r_KLMA_30152_peptide_translation
   1393 ATP + 2786 H2O + 1393 GTP + 38 Val-tRNA(Val) + 47 Ile-tRNA(Ile) + 70 Leu-tRNA(Leu) + 4 Trp-tRNA(Trp) + 19 Met-tRNA(Met) + 10 Cys-tRNA(Cys) + 13 His-tRNA(His) + 31 Tyr-tRNA(Tyr) + 28 Ala-tRNA(Ala) + 48 Asn-tRNA(Asn) + 29 Gln-tRNA(Gln) + 45 Gly-tRNA(Gly) + 44 Lys-tRNA(Lys) + 40 Phe-tRNA(Phe) + 27 Pro-tRNA(Pro) + 59 Ser-tRNA(Ser) + 25 Thr-tRNA(Thr) + 48 Asp-tRNA(Asp) + 28 s_0428 + 43 s_0748 -> 2786 H+ + 1393 ADP + 2786 phosphate + 1393 GDP + 38 tRNA(Val), cytoplasmic + 47 tRNA(Ile), cytoplasmic + 70 tRNA(Leu), cytoplasmic + 4 tRNA(Trp), cytoplasmic + 19 tRNA(Met), cytoplasmic + 10 tRNA(Cys), cytoplasmic + 13 tRNA(His), cytoplasmic + 31 tRNA(Tyr), cytoplasmic + 28 tRNA(Ala), cytoplasmic + 48 tRNA(Asn), cytoplasmic + 29 tRNA(Gln), cytoplasmic + 45 tRNA(Gly), cytoplasmic + 44 tRNA(Lys), cytoplasmic + 40 tRNA(Phe), cytoplasmic + 27 tRNA(Pro), cytoplasmic + 59 tRNA(Ser), cytoplasmic + 25 tRNA(Thr), cytoplasmic + 48 tRNA(Asp), cytoplasmic + KLMA 30152 peptide + 28 s_1583 + 43 s_1591  (cytoplasm)

15090. r_KLMA_30154_peptide_translation
   1339 ATP + 2678 H2O + 1339 GTP + 39 Val-tRNA(Val) + 37 Ile-tRNA(Ile) + 61 Leu-tRNA(Leu) + 10 Trp-tRNA(Trp) + 16 Met-tRNA(Met) + 5 Cys-tRNA(Cys) + 22 His-tRNA(His) + 30 Tyr-tRNA(Tyr) + 40 Ala-tRNA(Ala) + 45 Asn-tRNA(Asn) + 16 Gln-tRNA(Gln) + 32 Gly-tRNA(Gly) + 32 Lys-tRNA(Lys) + 35 Phe-tRNA(Phe) + 32 Pro-tRNA(Pro) + 43 Ser-tRNA(Ser) + 32 Thr-tRNA(Thr) + 42 Asp-tRNA(Asp) + 43 s_0428 + 57 s_0748 -> 2678 H+ + 1339 ADP + 2678 phosphate + 1339 GDP + 39 tRNA(Val), cytoplasmic + 37 tRNA(Ile), cytoplasmic + 61 tRNA(Leu), cytoplasmic + 10 tRNA(Trp), cytoplasmic + 16 tRNA(Met), cytoplasmic + 5 tRNA(Cys), cytoplasmic + 22 tRNA(His), cytoplasmic + 30 tRNA(Tyr), cytoplasmic + 40 tRNA(Ala), cytoplasmic + 45 tRNA(Asn), cytoplasmic + 16 tRNA(Gln), cytoplasmic + 32 tRNA(Gly), cytoplasmic + 32 tRNA(Lys), cytoplasmic + 35 tRNA(Phe), cytoplasmic + 32 tRNA(Pro), cytoplasmic + 43 tRNA(Ser), cytoplasmic + 32 tRNA(Thr), cytoplasmic + 42 tRNA(Asp), cytoplasmic + KLMA 30154 peptide + 43 s_1583 + 57 s_1591  (cytoplasm)

15091. r_KLMA_30155_peptide_translation
   1119 ATP + 2238 H2O + 1119 GTP + 26 Val-tRNA(Val) + 25 Ile-tRNA(Ile) + 51 Leu-tRNA(Leu) + 18 Trp-tRNA(Trp) + 11 Met-tRNA(Met) + 8 Cys-tRNA(Cys) + 22 His-tRNA(His) + 20 Tyr-tRNA(Tyr) + 19 Ala-tRNA(Ala) + 32 Asn-tRNA(Asn) + 23 Gln-tRNA(Gln) + 33 Gly-tRNA(Gly) + 31 Lys-tRNA(Lys) + 31 Phe-tRNA(Phe) + 38 Pro-tRNA(Pro) + 54 Ser-tRNA(Ser) + 32 Thr-tRNA(Thr) + 25 Asp-tRNA(Asp) + 24 s_0428 + 36 s_0748 -> 2238 H+ + 1119 ADP + 2238 phosphate + 1119 GDP + 26 tRNA(Val), cytoplasmic + 25 tRNA(Ile), cytoplasmic + 51 tRNA(Leu), cytoplasmic + 18 tRNA(Trp), cytoplasmic + 11 tRNA(Met), cytoplasmic + 8 tRNA(Cys), cytoplasmic + 22 tRNA(His), cytoplasmic + 20 tRNA(Tyr), cytoplasmic + 19 tRNA(Ala), cytoplasmic + 32 tRNA(Asn), cytoplasmic + 23 tRNA(Gln), cytoplasmic + 33 tRNA(Gly), cytoplasmic + 31 tRNA(Lys), cytoplasmic + 31 tRNA(Phe), cytoplasmic + 38 tRNA(Pro), cytoplasmic + 54 tRNA(Ser), cytoplasmic + 32 tRNA(Thr), cytoplasmic + 25 tRNA(Asp), cytoplasmic + KLMA 30155 peptide + 24 s_1583 + 36 s_1591  (cytoplasm)

15092. r_KLMA_30158_peptide_translation
   437 ATP + 874 H2O + 437 GTP + 23 Val-tRNA(Val) + 17 Ile-tRNA(Ile) + 26 Leu-tRNA(Leu) + 3 Trp-tRNA(Trp) + 7 Met-tRNA(Met) + Cys-tRNA(Cys) + 2 His-tRNA(His) + 17 Tyr-tRNA(Tyr) + 24 Ala-tRNA(Ala) + 7 Asn-tRNA(Asn) + 5 Gln-tRNA(Gln) + 10 Gly-tRNA(Gly) + 15 Lys-tRNA(Lys) + 13 Phe-tRNA(Phe) + 9 Pro-tRNA(Pro) + 12 Ser-tRNA(Ser) + 10 Thr-tRNA(Thr) + 2 Asp-tRNA(Asp) + 7 s_0428 + 8 s_0748 -> 874 H+ + 437 ADP + 874 phosphate + 437 GDP + 23 tRNA(Val), cytoplasmic + 17 tRNA(Ile), cytoplasmic + 26 tRNA(Leu), cytoplasmic + 3 tRNA(Trp), cytoplasmic + 7 tRNA(Met), cytoplasmic + tRNA(Cys), cytoplasmic + 2 tRNA(His), cytoplasmic + 17 tRNA(Tyr), cytoplasmic + 24 tRNA(Ala), cytoplasmic + 7 tRNA(Asn), cytoplasmic + 5 tRNA(Gln), cytoplasmic + 10 tRNA(Gly), cytoplasmic + 15 tRNA(Lys), cytoplasmic + 13 tRNA(Phe), cytoplasmic + 9 tRNA(Pro), cytoplasmic + 12 tRNA(Ser), cytoplasmic + 10 tRNA(Thr), cytoplasmic + 2 tRNA(Asp), cytoplasmic + KLMA 30158 peptide + 7 s_1583 + 8 s_1591  (cytoplasm)

15093. r_KLMA_30164_peptide_translation
   887 ATP + 1774 H2O + 887 GTP + 28 Val-tRNA(Val) + 36 Ile-tRNA(Ile) + 61 Leu-tRNA(Leu) + 7 Trp-tRNA(Trp) + 13 Met-tRNA(Met) + 6 Cys-tRNA(Cys) + 6 His-tRNA(His) + 17 Tyr-tRNA(Tyr) + 28 Ala-tRNA(Ala) + 19 Asn-tRNA(Asn) + 10 Gln-tRNA(Gln) + 24 Gly-tRNA(Gly) + 18 Lys-tRNA(Lys) + 37 Phe-tRNA(Phe) + 11 Pro-tRNA(Pro) + 47 Ser-tRNA(Ser) + 27 Thr-tRNA(Thr) + 15 Asp-tRNA(Asp) + 21 s_0428 + 12 s_0748 -> 1774 H+ + 887 ADP + 1774 phosphate + 887 GDP + 28 tRNA(Val), cytoplasmic + 36 tRNA(Ile), cytoplasmic + 61 tRNA(Leu), cytoplasmic + 7 tRNA(Trp), cytoplasmic + 13 tRNA(Met), cytoplasmic + 6 tRNA(Cys), cytoplasmic + 6 tRNA(His), cytoplasmic + 17 tRNA(Tyr), cytoplasmic + 28 tRNA(Ala), cytoplasmic + 19 tRNA(Asn), cytoplasmic + 10 tRNA(Gln), cytoplasmic + 24 tRNA(Gly), cytoplasmic + 18 tRNA(Lys), cytoplasmic + 37 tRNA(Phe), cytoplasmic + 11 tRNA(Pro), cytoplasmic + 47 tRNA(Ser), cytoplasmic + 27 tRNA(Thr), cytoplasmic + 15 tRNA(Asp), cytoplasmic + KLMA 30164 peptide + 21 s_1583 + 12 s_1591  (cytoplasm)

15094. r_KLMA_30168_peptide_translation
   683 ATP + 1366 H2O + 683 GTP + 23 Val-tRNA(Val) + 23 Ile-tRNA(Ile) + 25 Leu-tRNA(Leu) + Trp-tRNA(Trp) + 10 Met-tRNA(Met) + 7 Cys-tRNA(Cys) + 9 His-tRNA(His) + 7 Tyr-tRNA(Tyr) + 33 Ala-tRNA(Ala) + 19 Asn-tRNA(Asn) + 9 Gln-tRNA(Gln) + 14 Gly-tRNA(Gly) + 28 Lys-tRNA(Lys) + 22 Phe-tRNA(Phe) + 8 Pro-tRNA(Pro) + 25 Ser-tRNA(Ser) + 20 Thr-tRNA(Thr) + 23 Asp-tRNA(Asp) + 9 s_0428 + 26 s_0748 -> 1366 H+ + 683 ADP + 1366 phosphate + 683 GDP + 23 tRNA(Val), cytoplasmic + 23 tRNA(Ile), cytoplasmic + 25 tRNA(Leu), cytoplasmic + tRNA(Trp), cytoplasmic + 10 tRNA(Met), cytoplasmic + 7 tRNA(Cys), cytoplasmic + 9 tRNA(His), cytoplasmic + 7 tRNA(Tyr), cytoplasmic + 33 tRNA(Ala), cytoplasmic + 19 tRNA(Asn), cytoplasmic + 9 tRNA(Gln), cytoplasmic + 14 tRNA(Gly), cytoplasmic + 28 tRNA(Lys), cytoplasmic + 22 tRNA(Phe), cytoplasmic + 8 tRNA(Pro), cytoplasmic + 25 tRNA(Ser), cytoplasmic + 20 tRNA(Thr), cytoplasmic + 23 tRNA(Asp), cytoplasmic + KLMA 30168 peptide + 9 s_1583 + 26 s_1591  (cytoplasm)

15095. r_KLMA_30194_peptide_translation
   1843 ATP + 3686 H2O + 1843 GTP + 56 Val-tRNA(Val) + 57 Ile-tRNA(Ile) + 85 Leu-tRNA(Leu) + 9 Trp-tRNA(Trp) + 23 Met-tRNA(Met) + 12 Cys-tRNA(Cys) + 19 His-tRNA(His) + 34 Tyr-tRNA(Tyr) + 33 Ala-tRNA(Ala) + 44 Asn-tRNA(Asn) + 24 Gln-tRNA(Gln) + 42 Gly-tRNA(Gly) + 64 Lys-tRNA(Lys) + 47 Phe-tRNA(Phe) + 38 Pro-tRNA(Pro) + 95 Ser-tRNA(Ser) + 45 Thr-tRNA(Thr) + 71 Asp-tRNA(Asp) + 53 s_0428 + 70 s_0748 -> 3686 H+ + 1843 ADP + 3686 phosphate + 1843 GDP + 56 tRNA(Val), cytoplasmic + 57 tRNA(Ile), cytoplasmic + 85 tRNA(Leu), cytoplasmic + 9 tRNA(Trp), cytoplasmic + 23 tRNA(Met), cytoplasmic + 12 tRNA(Cys), cytoplasmic + 19 tRNA(His), cytoplasmic + 34 tRNA(Tyr), cytoplasmic + 33 tRNA(Ala), cytoplasmic + 44 tRNA(Asn), cytoplasmic + 24 tRNA(Gln), cytoplasmic + 42 tRNA(Gly), cytoplasmic + 64 tRNA(Lys), cytoplasmic + 47 tRNA(Phe), cytoplasmic + 38 tRNA(Pro), cytoplasmic + 95 tRNA(Ser), cytoplasmic + 45 tRNA(Thr), cytoplasmic + 71 tRNA(Asp), cytoplasmic + KLMA 30194 peptide + 53 s_1583 + 70 s_1591  (cytoplasm)

15096. r_KLMA_30196_peptide_translation
   1161 ATP + 2322 H2O + 1161 GTP + 23 Val-tRNA(Val) + 48 Ile-tRNA(Ile) + 50 Leu-tRNA(Leu) + 12 Trp-tRNA(Trp) + 11 Met-tRNA(Met) + 9 Cys-tRNA(Cys) + 15 His-tRNA(His) + 28 Tyr-tRNA(Tyr) + 34 Ala-tRNA(Ala) + 41 Asn-tRNA(Asn) + 22 Gln-tRNA(Gln) + 29 Gly-tRNA(Gly) + 42 Lys-tRNA(Lys) + 22 Phe-tRNA(Phe) + 29 Pro-tRNA(Pro) + 42 Ser-tRNA(Ser) + 30 Thr-tRNA(Thr) + 32 Asp-tRNA(Asp) + 26 s_0428 + 35 s_0748 -> 2322 H+ + 1161 ADP + 2322 phosphate + 1161 GDP + 23 tRNA(Val), cytoplasmic + 48 tRNA(Ile), cytoplasmic + 50 tRNA(Leu), cytoplasmic + 12 tRNA(Trp), cytoplasmic + 11 tRNA(Met), cytoplasmic + 9 tRNA(Cys), cytoplasmic + 15 tRNA(His), cytoplasmic + 28 tRNA(Tyr), cytoplasmic + 34 tRNA(Ala), cytoplasmic + 41 tRNA(Asn), cytoplasmic + 22 tRNA(Gln), cytoplasmic + 29 tRNA(Gly), cytoplasmic + 42 tRNA(Lys), cytoplasmic + 22 tRNA(Phe), cytoplasmic + 29 tRNA(Pro), cytoplasmic + 42 tRNA(Ser), cytoplasmic + 30 tRNA(Thr), cytoplasmic + 32 tRNA(Asp), cytoplasmic + KLMA 30196 peptide + 26 s_1583 + 35 s_1591  (cytoplasm)

15097. r_KLMA_30199_peptide_translation
   813 ATP + 1626 H2O + 813 GTP + 21 Val-tRNA(Val) + 25 Ile-tRNA(Ile) + 35 Leu-tRNA(Leu) + 6 Trp-tRNA(Trp) + 13 Met-tRNA(Met) + 3 Cys-tRNA(Cys) + 11 His-tRNA(His) + 11 Tyr-tRNA(Tyr) + 40 Ala-tRNA(Ala) + 21 Asn-tRNA(Asn) + 8 Gln-tRNA(Gln) + 15 Gly-tRNA(Gly) + 36 Lys-tRNA(Lys) + 29 Phe-tRNA(Phe) + 12 Pro-tRNA(Pro) + 21 Ser-tRNA(Ser) + 16 Thr-tRNA(Thr) + 22 Asp-tRNA(Asp) + 16 s_0428 + 45 s_0748 -> 1626 H+ + 813 ADP + 1626 phosphate + 813 GDP + 21 tRNA(Val), cytoplasmic + 25 tRNA(Ile), cytoplasmic + 35 tRNA(Leu), cytoplasmic + 6 tRNA(Trp), cytoplasmic + 13 tRNA(Met), cytoplasmic + 3 tRNA(Cys), cytoplasmic + 11 tRNA(His), cytoplasmic + 11 tRNA(Tyr), cytoplasmic + 40 tRNA(Ala), cytoplasmic + 21 tRNA(Asn), cytoplasmic + 8 tRNA(Gln), cytoplasmic + 15 tRNA(Gly), cytoplasmic + 36 tRNA(Lys), cytoplasmic + 29 tRNA(Phe), cytoplasmic + 12 tRNA(Pro), cytoplasmic + 21 tRNA(Ser), cytoplasmic + 16 tRNA(Thr), cytoplasmic + 22 tRNA(Asp), cytoplasmic + KLMA 30199 peptide + 16 s_1583 + 45 s_1591  (cytoplasm)